One subsystem of Morganella_morganii_subsp_morganii_KT (TobyL98/RP2_gutFBA), a genome-scale metabolic model of Morganella morganii: 36 reactions and 36 genes.

reaction | equation | compartment | EC | gene rule | PMID
Cobinamide adenyltransferase | proton + ATP + Cobinamide <=> Adenosyl cobinamide + triphosphate(5-) | cytosol | 2.5.1.17 | g.24411.CDS.1668 | -
Adenosyl cobinamide kinase | ATP + Adenosyl cobinamide => proton + Adenosyl cobinamide phosphate + ADP | cytosol | 2.7.1.156 | g.24411.CDS.1354 | -
Adenosyl cobinamide phosphate guanyltransferase | proton + Adenosyl cobinamide phosphate + GTP => Diphosphate + Adenosine-GDP-cobinamide | cytosol | 2.7.7.62 | 1124991.3.peg.1238 | -
Adenosylcobalamin 5-phosphate synthase | Adenosine-GDP-cobinamide + N1-(alpha-D-ribosyl)-5,6-dimethylbenzimidazole => proton + Adenosylcobalamin + GMP | cytosol | 2.7.8.26 | 1124991.3.peg.1239 | -
Adenosyl cobinamide kinase (GTP) | GTP + Adenosyl cobinamide => proton + Adenosyl cobinamide phosphate + GDP | cytosol | - | g.24411.CDS.1354 | -
NADH cobIIalamin oxidoreductase | proton + Nicotinamide adenine dinucleotide + 2 Cob(I)alamin <=> Nicotinamide adenine dinucleotide - reduced + 2 Cob(II)alamin | cytosol | - | g.24411.CDS.1204 | -
Oxygen Independent coproporphyrinogen-III oxidase | 2 S-Adenosyl-L-methionine + Coproporphyrinogen III => 2 carbon dioxide + 2 5-Deoxyadenosine + 2 L-methionine + Protoporphyrinogen IX | cytosol | 1.3.98.3, 1.3.99.22 | g.24411.CDS.1880 | -
protoporphyrinogen oxidase (anaerobic) | 3 Fumarate + Protoporphyrinogen IX => 3 Succinate + Protoporphyrin | cytosol | 1.3.3.4 | g.24411.CDS.3692 | -
precorrin-3B C17-methyltransferase | S-Adenosyl-L-methionine + Precorrin 3B => 3 proton + S-Adenosyl-L-homocysteine + Precorrin 4 | cytosol | 2.1.1.131 | g.24411.CDS.1175 | -
S adenosyl L methionine precorrin 1 C methyltransferase | S-Adenosyl-L-methionine + Precorrin 1 <=> S-Adenosyl-L-homocysteine + dihydrosirohydrochlorin | cytosol | - | g.24411.CDS.1220 or g.24411.CDS.1214 | -
S adenosyl L methionine uroporphyrinogen III C methyltransferase | S-Adenosyl-L-methionine + Uroporphyrinogen III <=> proton + S-Adenosyl-L-homocysteine + Precorrin 1 | cytosol | - | g.24411.CDS.1220 or g.24411.CDS.1214 | -
precorrin-2 C20-methyltransferase | S-Adenosyl-L-methionine + dihydrosirohydrochlorin => proton + S-Adenosyl-L-homocysteine + Precorrin 3 A | cytosol | 2.1.1.130 | g.24411.CDS.1074 | -
sirohydrochlorin cobaltochelatase | Co2+ + dihydrosirohydrochlorin => 3 proton + cobalt-precorrin 2 | cytosol | 4.99.1.3 | 1124991.3.peg.1215 or 1124991.3.peg.1231 | -
precorrin-2 C20-methyltransferase | S-Adenosyl-L-methionine + cobalt-precorrin 2 => proton + S-Adenosyl-L-homocysteine + cobalt-precorrin 3 | cytosol | 2.1.1.151 | 1124991.3.peg.1232 | -
precorrin-3B C17-methyltransferase | S-Adenosyl-L-methionine + cobalt-precorrin 3 => S-Adenosyl-L-homocysteine + cobalt-precorrin 4 | cytosol | 2.1.1.131 | 1124991.3.peg.1228 or 1124991.3.peg.1229 | -
precorrin-4 C11-methyltransferase | S-Adenosyl-L-methionine + cobalt-precorrin 4 => proton + S-Adenosyl-L-homocysteine + cobalt-precorrin 5 | cytosol | 2.1.1.133 | 1124991.3.peg.1227 | -
Precorrin-5 C1-methyltransferase, step 1 | Water + cobalt-precorrin 5 => proton + acetaldehyde + Cobalt-precorrin-5b | cytosol | - | g.24411.CDS.1275 | -
Precorrin-5 C1-methyltransferase, step 2 | S-Adenosyl-L-methionine + Cobalt-precorrin-5b => S-Adenosyl-L-homocysteine + cobalt-precorrin 6 | cytosol | - | g.24411.CDS.1455 | -
precorrin-6A reductase | proton + Nicotinamide adenine dinucleotide phosphate - reduced + cobalt-precorrin 6 => Nicotinamide adenine dinucleotide phosphate + cobalt-dihydro-precorrin 6 | cytosol | 1.3.1.54 | 1124991.3.peg.1230 | -
precorrin-6Y C5,15-methyltransferase (decarboxylating) | 2 S-Adenosyl-L-methionine + cobalt-dihydro-precorrin 6 => proton + carbon dioxide + 2 S-Adenosyl-L-homocysteine + cobalt-precorrin 8 | cytosol | 2.1.1.132 | 1124991.3.peg.1226 | -
precorrin-8X methylmutase | cobalt-precorrin 8 <=> Cobyrinate | cytosol | 5.4.99.60 | 1124991.3.peg.1223 | -
Cob(II)yrinate a,c-diamide synthase (glutamine-hydrolysing) | Water + 2 ATP + 2 L-glutamine + Cobyrinate => proton + 2 L-glutamate(1-) + Diphosphate + 2 ADP + Cob(II)yrinate a,c diamide | cytosol | - | 1124991.3.peg.1221 | -
cob(II)yrinic acid a,c-diamide reductase | Nicotinamide adenine dinucleotide - reduced + 2 Cob(II)yrinate a,c diamide => proton + Nicotinamide adenine dinucleotide + 2 Cob(I)yrinate a,c diamide | cytosol | - | 1124991.3.peg.1244 | -
cob(I)yrinic acid a,c-diamide adenosyltransferase | proton + ATP + Cob(I)yrinate a,c diamide => Adenosyl cobyrinate diamide + triphosphate(5-) | cytosol | 2.5.1.17 | 1124991.3.peg.1244 | -
adenosylcobyric acid synthase (glutamine-hydrolysing) | 4 Water + 4 ATP + 4 L-glutamine + Adenosyl cobyrinate diamide => 4 proton + 4 hydrogenphosphate + 4 L-glutamate(1-) + 4 ADP + adenosyl-cobyric acid | cytosol | 6.3.5.10 | 1124991.3.peg.1237 | -
adenosylcobinamide-phosphate synthase | ATP + adenosyl-cobyric acid + 1-Aminopropan-2-ol => proton + hydrogenphosphate + ADP + Adenosyl cobinamide | cytosol | 6.3.1.10 | g.24411.CDS.1637 | -
adenosylcobinamide-phosphate synthase | ATP + adenosyl-cobyric acid + D-1-Aminopropan-2-ol O-phosphate => proton + hydrogenphosphate + Adenosyl cobinamide phosphate + ADP | cytosol | 6.3.1.10 | 1124991.3.peg.1222 | -
precorrin-4 C11-methyltransferase | S-Adenosyl-L-methionine + Precorrin 4 => proton + S-Adenosyl-L-homocysteine + Precorrin 5 | cytosol | 2.1.1.133 | g.24411.CDS.1883 | -
precorrin-6A reductase | proton + Nicotinamide adenine dinucleotide phosphate - reduced + Precorrin 6A => Nicotinamide adenine dinucleotide phosphate + Precorrin 6B | cytosol | 1.3.1.54 | g.24411.CDS.1688 | -
precorrin-6Y C5,15-methyltransferase (decarboxylating) | 2 S-Adenosyl-L-methionine + Precorrin 6B => 2 proton + carbon dioxide + 2 S-Adenosyl-L-homocysteine + Precorrin 8 | cytosol | 2.1.1.132 | g.24411.CDS.1991 | -
precorrin-8X methylmutase | proton + Precorrin 8 => Hydrogenobyrinate | cytosol | 5.4.99.61 | g.24411.CDS.1765 or g.24411.CDS.745 | -
Hydrogenobyrinate  <=> Hydrogenobyrinate a,c diamide | Water + 2 ATP + 2 L-glutamine + Hydrogenobyrinate => proton + 2 L-glutamate(1-) + Diphosphate + 2 ADP + Hydrogenobyrinate a,c diamide | cytosol | - | g.24411.CDS.1109 | -
alpha-ribazole 5-phosphate phosphatase | Water + N1-(5-Phospho-alpha-D-ribosyl)-5,6-dimethylbenzimidazole => hydrogenphosphate + N1-(alpha-D-ribosyl)-5,6-dimethylbenzimidazole | cytosol | 3.1.3.73 | g.24411.CDS.1224 | -
sirohydrochlorin cobaltochelatase, irreversible | Co2+ + sirohydrochlorin => proton + cobalt-precorrin 2 | cytosol | - | g.24411.CDS.1317 | -
sirohydrochlorin ferrochelatase | Fe2+ + sirohydrochlorin => 3 proton + Siroheme | cytosol | 4.99.1.4 | g.24411.CDS.1220 | -
threonine-phosphate decarboxylase | proton + L-Threonine O-3-phosphate => carbon dioxide + D-1-Aminopropan-2-ol O-phosphate | cytosol | - | g.24411.CDS.1691 | -

Genes: 1124991.3.peg.1238, g.24411.CDS.1637, 1124991.3.peg.1222, 1124991.3.peg.1237, g.24411.CDS.1354, 1124991.3.peg.1239, g.24411.CDS.1668, g.24411.CDS.1204, 1124991.3.peg.1232, 1124991.3.peg.1228, 1124991.3.peg.1229, 1124991.3.peg.1227, g.24411.CDS.1275, g.24411.CDS.1455, 1124991.3.peg.1226, 1124991.3.peg.1230, 1124991.3.peg.1223, g.24411.CDS.1880, 1124991.3.peg.1244, 1124991.3.peg.1221, g.24411.CDS.1220, g.24411.CDS.1214, g.24411.CDS.1883, g.24411.CDS.1175, g.24411.CDS.1074, g.24411.CDS.1688, g.24411.CDS.1991, g.24411.CDS.1765, g.24411.CDS.745, g.24411.CDS.3692, g.24411.CDS.1109, g.24411.CDS.1224, 1124991.3.peg.1215, 1124991.3.peg.1231, g.24411.CDS.1317, g.24411.CDS.1691

Subsystem: Vitamin B12 metabolism